Galactose metabolism in Eisenbergiella tayi (metagenomic species pangenome msp_0014)
Subsystem of Gut microbiome atlas model msp_0014, a genome-scale metabolic model of Eisenbergiella tayi (metagenomic species pangenome msp_0014). It holds 28 reactions.
The model file names no subsystems; reactions are grouped by the subsystem or pathway that their identifiers have in BiGG, VMH, KEGG or MetaCyc, so a group may be only a fragment of its pathway.

1. UDPglucose 4-epimerase, EC 5.1.3.2
   UDP-glucose ⇌ UDP-galactose  (cytosol)

2. UDP-D-galactopyranose furanomutase, EC 5.4.99.9
   UDP-galactose ⇌ UDP-D-galacto-1,4-furanose  (cytosol)

3. UDPglucose:alpha-D-galactose-1-phosphate uridylyltransferase, EC 2.7.7.12
   UDP-glucose + D-Galactose 1-phosphate ⇌ UDP-galactose + Glucose-1-phosphate  (cytosol)

4. Galactosylglycerol galactohydrolase, EC 3.2.1.22
   H2O + Galactosylglycerol → Glycerol + Galactose  (cytosol)

5. ATP:D-galactose 1-phosphotransferase, EC 2.7.1.6
   ATP + Galactose → ADP + D-Galactose 1-phosphate  (cytosol)

6. D-Galactose:NAD+ 1-oxidoreductase, EC 1.1.1.21
   NADH + H+ + Galactose ⇌ NAD + Dulcose  (cytosol)

7. D-Galactose:NADP+ 1-oxidoreductase, EC 1.1.1.21
   NADPH + H+ + Galactose ⇌ NADP + Dulcose  (cytosol)

8. 1-alpha-D-Galactosyl-myo-inositol galactohydrolase, EC 3.2.1.22
   H2O + Galactinol → Galactose + L-Inositol  (cytosol)

9. 1-alpha-D-Galactosyl-myo-inositol:sucrose, EC 2.4.1.82
   Sucrose + Galactinol ⇌ L-Inositol + Melitose  (cytosol)

10. Raffinose galactohydrolase, EC 3.2.1.22
   H2O + Melitose → Sucrose + Galactose  (cytosol)

11. alpha-D-Glucoside glucohydrolase, EC 3.2.1.20, 3.2.1.26, 3.2.1.48
   H2O + Sucrose → D-Glucose + D-Fructose  (cytosol)

12. Raffinose fructohydrolase, EC 3.2.1.26
   H2O + Melitose → D-Fructose + Melibiose  (cytosol)

13. alpha-D-Glucoside glucohydrolase, EC 3.2.1.20, 3.2.1.22
   H2O + Melibiose → D-Glucose + Galactose  (cytosol)

14. Epimelibiose galactohydrolase, EC 3.2.1.22
   H2O + Epimelibiose → Galactose + D-Mannose  (cytosol)

15. Melibiitol galactohydrolase, EC 3.2.1.22
   H2O + Melibiitol → Galactose + Sorbitol  (cytosol)

16. D-Galactonate hydro-lyase, EC 4.2.1.6
   D-Galactonate → H2O + 2-Dehydro-3-deoxy-D-galactonate  (cytosol)

17. ATP:2-dehydro-3-deoxy-galactonokinase, EC 2.7.1.58
   ATP + 2-Dehydro-3-deoxy-D-galactonate → ADP + 2-Dehydro-3-deoxy-D-galactonate 6-phosphate  (cytosol)

18. D-Galactose 6-phosphate ketol-isomerase, EC 5.3.1.26
   6-Phospho-D-galactose ⇌ D-Tagatose 6-phosphate  (cytosol)

19. ATP:D-tagatose-6-phosphate 1-phosphotransferase, EC 2.7.1.11, 2.7.1.144, 2.7.1.145, 2.7.1.56
   ATP + D-Tagatose 6-phosphate → ADP + D-Tagatose 1,6-biphosphate  (cytosol)

20. D-Tagatose 1,6-bisphosphate triosephosphate lyase, EC 4.1.2.40
   D-Tagatose 1,6-biphosphate ⇌ Glycerone-phosphate + Glyceraldehyde3-phosphate  (cytosol)

21. ITP:D-Tagatose 6-phosphate 1-phosphotransferase, EC 2.7.1.11
   ITP + D-Tagatose 6-phosphate ⇌ IDP + D-Tagatose 1,6-biphosphate  (cytosol)

22. CTP:D-Tagatose 6-phosphate 1-phosphotransferase, EC 2.7.1.11
   CTP + D-Tagatose 6-phosphate → CDP + D-Tagatose 1,6-biphosphate  (cytosol)

23. UTP:D-Tagatose 6-phosphate 1-phosphotransferase, EC 2.7.1.11
   UTP + D-Tagatose 6-phosphate → UDP + D-Tagatose 1,6-biphosphate  (cytosol)

24. a-galactosidase (stachyose), EC 3.2.1.22
   H2O + Stachyose → Galactose + Melitose  (cytosol)

25. Stachyose fructohydrolase, EC 3.2.1.26
   H2O + Stachyose → D-Fructose + Manninotriose  (cytosol)

26. rxn03838, EC 3.2.1.22
   H2O + Manninotriose → Galactose + Melibiose  (cytosol)

27. Protein-N(pai)-phosphohistidine:N-Acetyl-D-galactosamine, EC 2.7.1.69
   H+ + N-Acetyl-D-chondrosamine + Protein N-pros-phosphohistidine → N-Acetyl-D-galactosamine 6-phosphate + Protein histidine  (cytosol)

28. Protein-N(pai)-phosphohistidine:D-Galactosamine, EC 2.7.1.69
   H+ + D-Chondrosamine + Protein N-pros-phosphohistidine → D-Galactosamine 6-phosphate + Protein histidine  (cytosol)